One subsystem of iAN840m (opencobra/cobratoolbox), a genome-scale metabolic model of an organism or community that the file does not name: 4 reactions and 3 genes.

1. Choline:(acceptor) 1 oxidoreductase, EC 1.1.99.1
   Choline_C5H14NO + FAD → Betaine aldehyde + FADH2  (cytosol)
   Genes: betA

2. Choline:(acceptor) 1 oxidoreductase, EC 1.1.99.1
   Betaine aldehyde + FAD + H2O_H2O → FADH2 + Glycine betaine + H_H  (cytosol)
   Genes: betA

3. L Allothreonine acetaldehyde lyase, EC 4.1.2.5
   L Allothreonine + H_H ⇌ Acetaldehyde_C2H4O + Glycine_C2H5NO2  (cytosol)
   Genes: ltaA

4. Sarcosine:oxygen oxidoreductase (demethylating), EC 1.5.3.1
   H2O_H2O + O2_O2 + Sarcosine_C3H7NO2 ⇌ formaldehyde_CH2O + Glycine_C2H5NO2 + Hydrogen peroxide  (cytosol)
   Genes: solA

Genes: betA, ltaA, solA

Subsystem: Glycine metabolism